modelSbo (franciscozorrilla/Chalmers-iGEM2018): Glycerolipid metabolism (part 2 of 3)
Organism: an organism or community that the file does not name
331 reactions and 36 genes.

- diglyceride (1-16:1, 2-18:1) + phosphatidylethanolamine (1-18:0, 2-16:1) ⇌ triglyceride (1-16:1, 2-18:1, 3-16:1) + 1-acylglycerophosphoethanolamine (18:0) in the endoplasmic reticulum membrane. PE (1-18:0, 2-16:1) diacylglycerol (1-16:1, 2-18:1) acyltransferase, ER membrane (EC 2.3.1.158), encoded by KQC41346.1. Included by getModelFromHomology
- diglyceride (1-16:1, 2-18:1) + phosphatidylethanolamine (1-18:1, 2-16:1) ⇌ triglyceride (1-16:1, 2-18:1, 3-16:1) + 1-acylglycerophosphoethanolamine (18:1) in the endoplasmic reticulum membrane. PE (1-18:1, 2-16:1) diacylglycerol (1-16:1, 2-18:1) acyltransferase, ER membrane (EC 2.3.1.158), encoded by KQC41346.1. Included by getModelFromHomology
- diglyceride (1-16:1, 2-18:1) + phosphatidylcholine (1-16:0, 2-16:1) ⇌ triglyceride (1-16:1, 2-18:1, 3-16:1) + 1-acylglycerophosphocholine (16:0) in the endoplasmic reticulum membrane. PC (1-16:0, 2-16:1) diacylglycerol (1-16:1, 2-18:1) acyltransferase, ER membrane (EC 2.3.1.158), encoded by KQC41346.1. Included by getModelFromHomology
- diglyceride (1-16:1, 2-18:1) + phosphatidylcholine (1-16:1, 2-16:1) ⇌ triglyceride (1-16:1, 2-18:1, 3-16:1) + 1-acylglycerophosphocholine (16:1) in the endoplasmic reticulum membrane. PC (1-16:1, 2-16:1) diacylglycerol (1-16:1, 2-18:1) acyltransferase, ER membrane (EC 2.3.1.158), encoded by KQC41346.1. Included by getModelFromHomology
- diglyceride (1-16:1, 2-18:1) + phosphatidylcholine (1-18:1, 2-16:1) ⇌ triglyceride (1-16:1, 2-18:1, 3-16:1) + 1-acylglycerophosphocholine (18:1) in the endoplasmic reticulum membrane. PC (1-18:1, 2-16:1) diacylglycerol (1-16:1, 2-18:1) acyltransferase, ER membrane (EC 2.3.1.158), encoded by KQC41346.1. Included by getModelFromHomology
- diglyceride (1-16:1, 2-18:1) + phosphatidylcholine (1-18:1, 2-18:1) ⇌ triglyceride (1-16:1, 2-18:1, 3-18:1) + 1-acylglycerophosphocholine (18:1) in the endoplasmic reticulum membrane. PC (1-18:1, 2-18:1) diacylglycerol (1-16:1, 2-18:1) acyltransferase, ER membrane (EC 2.3.1.158), encoded by KQC41346.1. Included by getModelFromHomology
- diglyceride (1-16:1, 2-18:1) + phosphatidylethanolamine (1-16:0, 2-18:1) ⇌ triglyceride (1-16:1, 2-18:1, 3-18:1) + 1-acylglycerophosphoethanolamine (16:0) in the endoplasmic reticulum membrane. PE (1-16:0, 2-18:1) diacylglycerol (1-16:1, 2-18:1) acyltransferase, ER membrane (EC 2.3.1.158), encoded by KQC41346.1. Included by getModelFromHomology
- diglyceride (1-16:1, 2-18:1) + phosphatidylethanolamine (1-16:1, 2-18:1) ⇌ triglyceride (1-16:1, 2-18:1, 3-18:1) + 1-acylglycerophosphoethanolamine (16:1) in the endoplasmic reticulum membrane. PE (1-16:1, 2-18:1) diacylglycerol (1-16:1, 2-18:1) acyltransferase, ER membrane (EC 2.3.1.158), encoded by KQC41346.1. Included by getModelFromHomology
- diglyceride (1-16:1, 2-18:1) + phosphatidylethanolamine (1-18:0, 2-18:1) ⇌ triglyceride (1-16:1, 2-18:1, 3-18:1) + 1-acylglycerophosphoethanolamine (18:0) in the endoplasmic reticulum membrane. PE (1-18:0, 2-18:1) diacylglycerol (1-16:1, 2-18:1) acyltransferase, ER membrane (EC 2.3.1.158), encoded by KQC41346.1. Included by getModelFromHomology
- diglyceride (1-16:1, 2-18:1) + phosphatidylethanolamine (1-18:1, 2-18:1) ⇌ triglyceride (1-16:1, 2-18:1, 3-18:1) + 1-acylglycerophosphoethanolamine (18:1) in the endoplasmic reticulum membrane. PE (1-18:1, 2-18:1) diacylglycerol (1-16:1, 2-18:1) acyltransferase, ER membrane (EC 2.3.1.158), encoded by KQC41346.1. Included by getModelFromHomology
- diglyceride (1-16:1, 2-18:1) + phosphatidylcholine (1-16:0, 2-18:1) ⇌ triglyceride (1-16:1, 2-18:1, 3-18:1) + 1-acylglycerophosphocholine (16:0) in the endoplasmic reticulum membrane. PC (1-16:0, 2-18:1) diacylglycerol (1-16:1, 2-18:1) acyltransferase, ER membrane (EC 2.3.1.158), encoded by KQC41346.1. Included by getModelFromHomology
- diglyceride (1-16:1, 2-18:1) + phosphatidylcholine (1-16:1, 2-18:1) ⇌ triglyceride (1-16:1, 2-18:1, 3-18:1) + 1-acylglycerophosphocholine (16:1) in the endoplasmic reticulum membrane. PC (1-16:1, 2-18:1) diacylglycerol (1-16:1, 2-18:1) acyltransferase, ER membrane (EC 2.3.1.158), encoded by KQC41346.1. Included by getModelFromHomology
- diglyceride (1-16:1, 2-18:1) + phosphatidylcholine (1-18:0, 2-18:1) ⇌ triglyceride (1-16:1, 2-18:1, 3-18:1) + 1-acylglycerophosphocholine (18:0) in the endoplasmic reticulum membrane. PC (1-18:0, 2-18:1) diacylglycerol (1-16:1, 2-18:1) acyltransferase, ER membrane (EC 2.3.1.158), encoded by KQC41346.1. Included by getModelFromHomology
- diglyceride (1-18:0, 2-18:1) + phosphatidylcholine (1-18:0, 2-16:1) ⇌ triglyceride (1-18:0, 2-18:1, 3-16:1) + 1-acylglycerophosphocholine (18:0) in the endoplasmic reticulum membrane. PC (1-18:0, 2-16:1) diacylglycerol (1-18:0, 2-18:1) acyltransferase, ER membrane (EC 2.3.1.158), encoded by KQC41346.1. Included by getModelFromHomology
- diglyceride (1-18:0, 2-18:1) + phosphatidylethanolamine (1-16:0, 2-16:1) ⇌ triglyceride (1-18:0, 2-18:1, 3-16:1) + 1-acylglycerophosphoethanolamine (16:0) in the endoplasmic reticulum membrane. PE (1-16:0, 2-16:1) diacylglycerol (1-18:0, 2-18:1) acyltransferase, ER membrane (EC 2.3.1.158), encoded by KQC41346.1. Included by getModelFromHomology
- diglyceride (1-18:0, 2-18:1) + phosphatidylethanolamine (1-16:1, 2-16:1) ⇌ triglyceride (1-18:0, 2-18:1, 3-16:1) + 1-acylglycerophosphoethanolamine (16:1) in the endoplasmic reticulum membrane. PE (1-16:1, 2-16:1) diacylglycerol (1-18:0, 2-18:1) acyltransferase, ER membrane (EC 2.3.1.158), encoded by KQC41346.1. Included by getModelFromHomology
- diglyceride (1-18:0, 2-18:1) + phosphatidylethanolamine (1-18:0, 2-16:1) ⇌ triglyceride (1-18:0, 2-18:1, 3-16:1) + 1-acylglycerophosphoethanolamine (18:0) in the endoplasmic reticulum membrane. PE (1-18:0, 2-16:1) diacylglycerol (1-18:0, 2-18:1) acyltransferase, ER membrane (EC 2.3.1.158), encoded by KQC41346.1. Included by getModelFromHomology
- diglyceride (1-18:0, 2-18:1) + phosphatidylethanolamine (1-18:1, 2-16:1) ⇌ triglyceride (1-18:0, 2-18:1, 3-16:1) + 1-acylglycerophosphoethanolamine (18:1) in the endoplasmic reticulum membrane. PE (1-18:1, 2-16:1) diacylglycerol (1-18:0, 2-18:1) acyltransferase, ER membrane (EC 2.3.1.158), encoded by KQC41346.1. Included by getModelFromHomology
- diglyceride (1-18:0, 2-18:1) + phosphatidylcholine (1-16:0, 2-16:1) ⇌ triglyceride (1-18:0, 2-18:1, 3-16:1) + 1-acylglycerophosphocholine (16:0) in the endoplasmic reticulum membrane. PC (1-16:0, 2-16:1) diacylglycerol (1-18:0, 2-18:1) acyltransferase, ER membrane (EC 2.3.1.158), encoded by KQC41346.1. Included by getModelFromHomology
- diglyceride (1-18:0, 2-18:1) + phosphatidylcholine (1-16:1, 2-16:1) ⇌ triglyceride (1-18:0, 2-18:1, 3-16:1) + 1-acylglycerophosphocholine (16:1) in the endoplasmic reticulum membrane. PC (1-16:1, 2-16:1) diacylglycerol (1-18:0, 2-18:1) acyltransferase, ER membrane (EC 2.3.1.158), encoded by KQC41346.1. Included by getModelFromHomology
- diglyceride (1-18:0, 2-18:1) + phosphatidylcholine (1-18:1, 2-16:1) ⇌ triglyceride (1-18:0, 2-18:1, 3-16:1) + 1-acylglycerophosphocholine (18:1) in the endoplasmic reticulum membrane. PC (1-18:1, 2-16:1) diacylglycerol (1-18:0, 2-18:1) acyltransferase, ER membrane (EC 2.3.1.158), encoded by KQC41346.1. Included by getModelFromHomology
- diglyceride (1-18:0, 2-18:1) + phosphatidylcholine (1-18:1, 2-18:1) ⇌ triglyceride (1-18:0, 2-18:1, 3-18:1) + 1-acylglycerophosphocholine (18:1) in the endoplasmic reticulum membrane. PC (1-18:1, 2-18:1) diacylglycerol (1-18:0, 2-18:1) acyltransferase, ER membrane (EC 2.3.1.158), encoded by KQC41346.1. Included by getModelFromHomology
- diglyceride (1-18:0, 2-18:1) + phosphatidylethanolamine (1-16:0, 2-18:1) ⇌ triglyceride (1-18:0, 2-18:1, 3-18:1) + 1-acylglycerophosphoethanolamine (16:0) in the endoplasmic reticulum membrane. PE (1-16:0, 2-18:1) diacylglycerol (1-18:0, 2-18:1) acyltransferase, ER membrane (EC 2.3.1.158), encoded by KQC41346.1. Included by getModelFromHomology
- diglyceride (1-18:0, 2-18:1) + phosphatidylethanolamine (1-16:1, 2-18:1) ⇌ triglyceride (1-18:0, 2-18:1, 3-18:1) + 1-acylglycerophosphoethanolamine (16:1) in the endoplasmic reticulum membrane. PE (1-16:1, 2-18:1) diacylglycerol (1-18:0, 2-18:1) acyltransferase, ER membrane (EC 2.3.1.158), encoded by KQC41346.1. Included by getModelFromHomology
- diglyceride (1-18:0, 2-18:1) + phosphatidylethanolamine (1-18:0, 2-18:1) ⇌ triglyceride (1-18:0, 2-18:1, 3-18:1) + 1-acylglycerophosphoethanolamine (18:0) in the endoplasmic reticulum membrane. PE (1-18:0, 2-18:1) diacylglycerol (1-18:0, 2-18:1) acyltransferase, ER membrane (EC 2.3.1.158), encoded by KQC41346.1. Included by getModelFromHomology
- diglyceride (1-18:0, 2-18:1) + phosphatidylethanolamine (1-18:1, 2-18:1) ⇌ triglyceride (1-18:0, 2-18:1, 3-18:1) + 1-acylglycerophosphoethanolamine (18:1) in the endoplasmic reticulum membrane. PE (1-18:1, 2-18:1) diacylglycerol (1-18:0, 2-18:1) acyltransferase, ER membrane (EC 2.3.1.158), encoded by KQC41346.1. Included by getModelFromHomology
- diglyceride (1-18:0, 2-18:1) + phosphatidylcholine (1-16:0, 2-18:1) ⇌ triglyceride (1-18:0, 2-18:1, 3-18:1) + 1-acylglycerophosphocholine (16:0) in the endoplasmic reticulum membrane. PC (1-16:0, 2-18:1) diacylglycerol (1-18:0, 2-18:1) acyltransferase, ER membrane (EC 2.3.1.158), encoded by KQC41346.1. Included by getModelFromHomology
- diglyceride (1-18:0, 2-18:1) + phosphatidylcholine (1-16:1, 2-18:1) ⇌ triglyceride (1-18:0, 2-18:1, 3-18:1) + 1-acylglycerophosphocholine (16:1) in the endoplasmic reticulum membrane. PC (1-16:1, 2-18:1) diacylglycerol (1-18:0, 2-18:1) acyltransferase, ER membrane (EC 2.3.1.158), encoded by KQC41346.1. Included by getModelFromHomology
- diglyceride (1-18:0, 2-18:1) + phosphatidylcholine (1-18:0, 2-18:1) ⇌ triglyceride (1-18:0, 2-18:1, 3-18:1) + 1-acylglycerophosphocholine (18:0) in the endoplasmic reticulum membrane. PC (1-18:0, 2-18:1) diacylglycerol (1-18:0, 2-18:1) acyltransferase, ER membrane (EC 2.3.1.158), encoded by KQC41346.1. Included by getModelFromHomology
- diglyceride (1-18:1, 2-18:1) + phosphatidylcholine (1-18:0, 2-16:1) ⇌ triglyceride (1-18:1, 2-18:1, 3-16:1) + 1-acylglycerophosphocholine (18:0) in the endoplasmic reticulum membrane. PC (1-18:0, 2-16:1) diacylglycerol (1-18:1, 2-18:1) acyltransferase, ER membrane (EC 2.3.1.158), encoded by KQC41346.1. Included by getModelFromHomology
- diglyceride (1-18:1, 2-18:1) + phosphatidylethanolamine (1-16:0, 2-16:1) ⇌ triglyceride (1-18:1, 2-18:1, 3-16:1) + 1-acylglycerophosphoethanolamine (16:0) in the endoplasmic reticulum membrane. PE (1-16:0, 2-16:1) diacylglycerol (1-18:1, 2-18:1) acyltransferase, ER membrane (EC 2.3.1.158), encoded by KQC41346.1. Included by getModelFromHomology
- diglyceride (1-18:1, 2-18:1) + phosphatidylethanolamine (1-16:1, 2-16:1) ⇌ triglyceride (1-18:1, 2-18:1, 3-16:1) + 1-acylglycerophosphoethanolamine (16:1) in the endoplasmic reticulum membrane. PE (1-16:1, 2-16:1) diacylglycerol (1-18:1, 2-18:1) acyltransferase, ER membrane (EC 2.3.1.158), encoded by KQC41346.1. Included by getModelFromHomology
- diglyceride (1-18:1, 2-18:1) + phosphatidylethanolamine (1-18:0, 2-16:1) ⇌ triglyceride (1-18:1, 2-18:1, 3-16:1) + 1-acylglycerophosphoethanolamine (18:0) in the endoplasmic reticulum membrane. PE (1-18:0, 2-16:1) diacylglycerol (1-18:1, 2-18:1) acyltransferase, ER membrane (EC 2.3.1.158), encoded by KQC41346.1. Included by getModelFromHomology
- diglyceride (1-18:1, 2-18:1) + phosphatidylethanolamine (1-18:1, 2-16:1) ⇌ triglyceride (1-18:1, 2-18:1, 3-16:1) + 1-acylglycerophosphoethanolamine (18:1) in the endoplasmic reticulum membrane. PE (1-18:1, 2-16:1) diacylglycerol (1-18:1, 2-18:1) acyltransferase, ER membrane (EC 2.3.1.158), encoded by KQC41346.1. Included by getModelFromHomology
- diglyceride (1-18:1, 2-18:1) + phosphatidylcholine (1-16:0, 2-16:1) ⇌ triglyceride (1-18:1, 2-18:1, 3-16:1) + 1-acylglycerophosphocholine (16:0) in the endoplasmic reticulum membrane. PC (1-16:0, 2-16:1) diacylglycerol (1-18:1, 2-18:1) acyltransferase, ER membrane (EC 2.3.1.158), encoded by KQC41346.1. Included by getModelFromHomology
- diglyceride (1-18:1, 2-18:1) + phosphatidylcholine (1-16:1, 2-16:1) ⇌ triglyceride (1-18:1, 2-18:1, 3-16:1) + 1-acylglycerophosphocholine (16:1) in the endoplasmic reticulum membrane. PC (1-16:1, 2-16:1) diacylglycerol (1-18:1, 2-18:1) acyltransferase, ER membrane (EC 2.3.1.158), encoded by KQC41346.1. Included by getModelFromHomology
- diglyceride (1-18:1, 2-18:1) + phosphatidylcholine (1-18:1, 2-16:1) ⇌ triglyceride (1-18:1, 2-18:1, 3-16:1) + 1-acylglycerophosphocholine (18:1) in the endoplasmic reticulum membrane. PC (1-18:1, 2-16:1) diacylglycerol (1-18:1, 2-18:1) acyltransferase, ER membrane (EC 2.3.1.158), encoded by KQC41346.1. Included by getModelFromHomology
- diglyceride (1-18:1, 2-18:1) + phosphatidylcholine (1-18:1, 2-18:1) ⇌ triglyceride (1-18:1, 2-18:1, 3-18:1) + 1-acylglycerophosphocholine (18:1) in the endoplasmic reticulum membrane. PC (1-18:1, 2-18:1) diacylglycerol (1-18:1, 2-18:1) acyltransferase, ER membrane (EC 2.3.1.158), encoded by KQC41346.1. Included by getModelFromHomology
- diglyceride (1-18:1, 2-18:1) + phosphatidylethanolamine (1-16:0, 2-18:1) ⇌ triglyceride (1-18:1, 2-18:1, 3-18:1) + 1-acylglycerophosphoethanolamine (16:0) in the endoplasmic reticulum membrane. PE (1-16:0, 2-18:1) diacylglycerol (1-18:1, 2-18:1) acyltransferase, ER membrane (EC 2.3.1.158), encoded by KQC41346.1. Included by getModelFromHomology
- diglyceride (1-18:1, 2-18:1) + phosphatidylethanolamine (1-16:1, 2-18:1) ⇌ triglyceride (1-18:1, 2-18:1, 3-18:1) + 1-acylglycerophosphoethanolamine (16:1) in the endoplasmic reticulum membrane. PE (1-16:1, 2-18:1) diacylglycerol (1-18:1, 2-18:1) acyltransferase, ER membrane (EC 2.3.1.158), encoded by KQC41346.1. Included by getModelFromHomology
- diglyceride (1-18:1, 2-18:1) + phosphatidylethanolamine (1-18:0, 2-18:1) ⇌ triglyceride (1-18:1, 2-18:1, 3-18:1) + 1-acylglycerophosphoethanolamine (18:0) in the endoplasmic reticulum membrane. PE (1-18:0, 2-18:1) diacylglycerol (1-18:1, 2-18:1) acyltransferase, ER membrane (EC 2.3.1.158), encoded by KQC41346.1. Included by getModelFromHomology
- diglyceride (1-18:1, 2-18:1) + phosphatidylethanolamine (1-18:1, 2-18:1) ⇌ triglyceride (1-18:1, 2-18:1, 3-18:1) + 1-acylglycerophosphoethanolamine (18:1) in the endoplasmic reticulum membrane. PE (1-18:1, 2-18:1) diacylglycerol (1-18:1, 2-18:1) acyltransferase, ER membrane (EC 2.3.1.158), encoded by KQC41346.1. Included by getModelFromHomology
- diglyceride (1-18:1, 2-18:1) + phosphatidylcholine (1-16:0, 2-18:1) ⇌ triglyceride (1-18:1, 2-18:1, 3-18:1) + 1-acylglycerophosphocholine (16:0) in the endoplasmic reticulum membrane. PC (1-16:0, 2-18:1) diacylglycerol (1-18:1, 2-18:1) acyltransferase, ER membrane (EC 2.3.1.158), encoded by KQC41346.1. Included by getModelFromHomology
- diglyceride (1-18:1, 2-18:1) + phosphatidylcholine (1-16:1, 2-18:1) ⇌ triglyceride (1-18:1, 2-18:1, 3-18:1) + 1-acylglycerophosphocholine (16:1) in the endoplasmic reticulum membrane. PC (1-16:1, 2-18:1) diacylglycerol (1-18:1, 2-18:1) acyltransferase, ER membrane (EC 2.3.1.158), encoded by KQC41346.1. Included by getModelFromHomology
- diglyceride (1-18:1, 2-18:1) + phosphatidylcholine (1-18:0, 2-18:1) ⇌ triglyceride (1-18:1, 2-18:1, 3-18:1) + 1-acylglycerophosphocholine (18:0) in the endoplasmic reticulum membrane. PC (1-18:0, 2-18:1) diacylglycerol (1-18:1, 2-18:1) acyltransferase, ER membrane (EC 2.3.1.158), encoded by KQC41346.1. Included by getModelFromHomology
- stearoyl-CoA + diglyceride (1-16:0, 2-16:1) → CoA + triglyceride (1-16:0, 2-16:1, 3-18:0) in the endoplasmic reticulum membrane. diacylglycerol acyltransferase (1-16:0, 2-16:1, 3-18:0), ER membrane (EC 2.3.1.20, 2.3.1.22, 2.3.1.26), encoded by KQC40924.1 or KQC41335.1 or KQC45231.1. Included by getModelFromHomology
- oleoyl-CoA + diglyceride (1-16:0, 2-16:1) → CoA + triglyceride (1-16:0, 2-16:1, 3-18:1) in the endoplasmic reticulum membrane. diacylglycerol acyltransferase (1-16:0, 2-16:1, 3-18:1), ER membrane (EC 2.3.1.20, 2.3.1.22, 2.3.1.26), encoded by KQC40924.1 or KQC41335.1 or KQC45231.1. Included by getModelFromHomology
- oleoyl-CoA + 1-acyl-sn-glycerol 3-phosphate (16:0) → CoA + phosphatidate (1-16:0, 2-18:1) in the endoplasmic reticulum membrane. 1-acyl-sn-glycerol-3-phosphate acyltransferase (1-16:0, 2-18:1), ER membrane (EC 2.3.1.23, 2.3.1.51), encoded by KQC40985.1 or KQC45008.1. Included by getModelFromHomology
- H2O + phosphatidate (1-16:0, 2-18:1) → phosphate + diglyceride (1-16:0, 2-18:1) in the endoplasmic reticulum membrane. PA phosphatase (1-16:0, 2-18:1), ER membrane (EC 3.1.3.4), encoded by KQC41915.1. Included by getModelFromHomology
- palmitoyl-CoA + diglyceride (1-16:0, 2-18:1) → CoA + triglyceride (1-16:0, 2-18:1, 3-16:0) in the endoplasmic reticulum membrane. diacylglycerol acyltransferase (1-16:0, 2-18:1, 3-16:0), ER membrane (EC 2.3.1.20, 2.3.1.22, 2.3.1.26), encoded by KQC40924.1 or KQC41335.1 or KQC45231.1. Included by getModelFromHomology
- palmitoleoyl-CoA(4-) + diglyceride (1-16:0, 2-18:1) → CoA + triglyceride (1-16:0, 2-18:1, 3-16:1) in the endoplasmic reticulum membrane. diacylglycerol acyltransferase (1-16:0, 2-18:1, 3-16:1), ER membrane (EC 2.3.1.20, 2.3.1.22, 2.3.1.26), encoded by KQC40924.1 or KQC41335.1 or KQC45231.1. Included by getModelFromHomology
- stearoyl-CoA + diglyceride (1-16:0, 2-18:1) → CoA + triglyceride (1-16:0, 2-18:1, 3-18:0) in the endoplasmic reticulum membrane. diacylglycerol acyltransferase (1-16:0, 2-18:1, 3-18:0), ER membrane (EC 2.3.1.20, 2.3.1.22, 2.3.1.26), encoded by KQC40924.1 or KQC41335.1 or KQC45231.1. Included by getModelFromHomology
- oleoyl-CoA + diglyceride (1-16:0, 2-18:1) → CoA + triglyceride (1-16:0, 2-18:1, 3-18:1) in the endoplasmic reticulum membrane. diacylglycerol acyltransferase (1-16:0, 2-18:1, 3-18:1), ER membrane (EC 2.3.1.20, 2.3.1.22, 2.3.1.26), encoded by KQC40924.1 or KQC41335.1 or KQC45231.1. Included by getModelFromHomology
- palmitoleoyl-CoA(4-) + glycerol 3-phosphate → CoA + 1-acyl-sn-glycerol 3-phosphate (16:1) in the endoplasmic reticulum membrane. glycerol-3-phosphate acyltransferase (16:1), ER membrane (EC 2.3.1.15, 2.3.1.42), encoded by KQC42568.1 or KQC45408.1 or KQC45409.1. Included by getModelFromHomology
- palmitoleoyl-CoA(4-) + 1-acyl-sn-glycerol 3-phosphate (16:1) → CoA + phosphatidate (1-16:1, 2-16:1) in the endoplasmic reticulum membrane. 1-acyl-sn-glycerol-3-phosphate acyltransferase (1-16:1, 2-16:1), ER membrane (EC 2.3.1.23, 2.3.1.51), encoded by KQC40985.1. Included by getModelFromHomology
- H2O + phosphatidate (1-16:1, 2-16:1) → phosphate + diglyceride (1-16:1, 2-16:1) in the endoplasmic reticulum membrane. PA phosphatase (1-16:1, 2-16:1), ER membrane (EC 3.1.3.4), encoded by KQC41915.1. Included by getModelFromHomology
- palmitoyl-CoA + diglyceride (1-16:1, 2-16:1) → CoA + triglyceride (1-16:1, 2-16:1, 3-16:0) in the endoplasmic reticulum membrane. diacylglycerol acyltransferase (1-16:1, 2-16:1, 3-16:0), ER membrane (EC 2.3.1.20, 2.3.1.22, 2.3.1.26), encoded by KQC40924.1 or KQC41335.1 or KQC45231.1. Included by getModelFromHomology
- palmitoleoyl-CoA(4-) + diglyceride (1-16:1, 2-16:1) → CoA + triglyceride (1-16:1, 2-16:1, 3-16:1) in the endoplasmic reticulum membrane. diacylglycerol acyltransferase (1-16:1, 2-16:1, 3-16:1), ER membrane (EC 2.3.1.20, 2.3.1.22, 2.3.1.26), encoded by KQC40924.1 or KQC41335.1 or KQC45231.1. Included by getModelFromHomology
- stearoyl-CoA + diglyceride (1-16:1, 2-16:1) → CoA + triglyceride (1-16:1, 2-16:1, 3-18:0) in the endoplasmic reticulum membrane. diacylglycerol acyltransferase (1-16:1, 2-16:1, 3-18:0), ER membrane (EC 2.3.1.20, 2.3.1.22, 2.3.1.26), encoded by KQC40924.1 or KQC41335.1 or KQC45231.1. Included by getModelFromHomology
- oleoyl-CoA + diglyceride (1-16:1, 2-16:1) → CoA + triglyceride (1-16:1, 2-16:1, 3-18:1) in the endoplasmic reticulum membrane. diacylglycerol acyltransferase (1-16:1, 2-16:1, 3-18:1), ER membrane (EC 2.3.1.20, 2.3.1.22, 2.3.1.26), encoded by KQC40924.1 or KQC41335.1 or KQC45231.1. Included by getModelFromHomology
- oleoyl-CoA + 1-acyl-sn-glycerol 3-phosphate (16:1) → CoA + phosphatidate (1-16:1, 2-18:1) in the endoplasmic reticulum membrane. 1-acyl-sn-glycerol-3-phosphate acyltransferase (1-16:1, 2-18:1), ER membrane (EC 2.3.1.23, 2.3.1.51), encoded by KQC40985.1 or KQC45008.1. Included by getModelFromHomology
- H2O + phosphatidate (1-16:1, 2-18:1) → phosphate + diglyceride (1-16:1, 2-18:1) in the endoplasmic reticulum membrane. PA phosphatase (1-16:1, 2-18:1), ER membrane (EC 3.1.3.4), encoded by KQC41915.1. Included by getModelFromHomology
- palmitoyl-CoA + diglyceride (1-16:1, 2-18:1) → CoA + triglyceride (1-16:1, 2-18:1, 3-16:0) in the endoplasmic reticulum membrane. diacylglycerol acyltransferase (1-16:1, 2-18:1, 3-16:0), ER membrane (EC 2.3.1.20, 2.3.1.22, 2.3.1.26), encoded by KQC40924.1 or KQC41335.1 or KQC45231.1. Included by getModelFromHomology
- palmitoleoyl-CoA(4-) + diglyceride (1-16:1, 2-18:1) → CoA + triglyceride (1-16:1, 2-18:1, 3-16:1) in the endoplasmic reticulum membrane. diacylglycerol acyltransferase (1-16:1, 2-18:1, 3-16:1), ER membrane (EC 2.3.1.20, 2.3.1.22, 2.3.1.26), encoded by KQC40924.1 or KQC41335.1 or KQC45231.1. Included by getModelFromHomology
- stearoyl-CoA + diglyceride (1-16:1, 2-18:1) → CoA + triglyceride (1-16:1, 2-18:1, 3-18:0) in the endoplasmic reticulum membrane. diacylglycerol acyltransferase (1-16:1, 2-18:1, 3-18:0), ER membrane (EC 2.3.1.20, 2.3.1.22, 2.3.1.26), encoded by KQC40924.1 or KQC41335.1 or KQC45231.1. Included by getModelFromHomology
- oleoyl-CoA + diglyceride (1-16:1, 2-18:1) → CoA + triglyceride (1-16:1, 2-18:1, 3-18:1) in the endoplasmic reticulum membrane. diacylglycerol acyltransferase (1-16:1, 2-18:1, 3-18:1), ER membrane (EC 2.3.1.20, 2.3.1.22, 2.3.1.26), encoded by KQC40924.1 or KQC41335.1 or KQC45231.1. Included by getModelFromHomology
- stearoyl-CoA + glycerol 3-phosphate → CoA + 1-acyl-sn-glycerol 3-phosphate (18:0) in the endoplasmic reticulum membrane. glycerol-3-phosphate acyltransferase (18:0), ER membrane (EC 2.3.1.15, 2.3.1.42), encoded by KQC42568.1 or KQC45408.1. Included by getModelFromHomology
- palmitoleoyl-CoA(4-) + 1-acyl-sn-glycerol 3-phosphate (18:0) → CoA + phosphatidate (1-18:0, 2-16:1) in the endoplasmic reticulum membrane. 1-acyl-sn-glycerol-3-phosphate acyltransferase (1-18:0, 2-16:1), ER membrane (EC 2.3.1.23, 2.3.1.51), encoded by KQC40985.1. Included by getModelFromHomology
- H2O + phosphatidate (1-18:0, 2-16:1) → phosphate + diglyceride (1-18:0, 2-16:1) in the endoplasmic reticulum membrane. PA phosphatase (1-18:0, 2-16:1), ER membrane (EC 3.1.3.4), encoded by KQC41915.1. Included by getModelFromHomology
- palmitoyl-CoA + diglyceride (1-18:0, 2-16:1) → CoA + triglyceride (1-18:0, 2-16:1, 3-16:0) in the endoplasmic reticulum membrane. diacylglycerol acyltransferase (1-18:0, 2-16:1, 3-16:0), ER membrane (EC 2.3.1.20, 2.3.1.22, 2.3.1.26), encoded by KQC40924.1 or KQC41335.1 or KQC45231.1. Included by getModelFromHomology
- palmitoleoyl-CoA(4-) + diglyceride (1-18:0, 2-16:1) → CoA + triglyceride (1-18:0, 2-16:1, 3-16:1) in the endoplasmic reticulum membrane. diacylglycerol acyltransferase (1-18:0, 2-16:1, 3-16:1), ER membrane (EC 2.3.1.20, 2.3.1.22, 2.3.1.26), encoded by KQC40924.1 or KQC41335.1 or KQC45231.1. Included by getModelFromHomology
- stearoyl-CoA + diglyceride (1-18:0, 2-16:1) → CoA + triglyceride (1-18:0, 2-16:1, 3-18:0) in the endoplasmic reticulum membrane. diacylglycerol acyltransferase (1-18:0, 2-16:1, 3-18:0), ER membrane (EC 2.3.1.20, 2.3.1.22, 2.3.1.26), encoded by KQC40924.1 or KQC41335.1 or KQC45231.1. Included by getModelFromHomology
- oleoyl-CoA + diglyceride (1-18:0, 2-16:1) → CoA + triglyceride (1-18:0, 2-16:1, 3-18:1) in the endoplasmic reticulum membrane. diacylglycerol acyltransferase (1-18:0, 2-16:1, 3-18:1), ER membrane (EC 2.3.1.20, 2.3.1.22, 2.3.1.26), encoded by KQC40924.1 or KQC41335.1 or KQC45231.1. Included by getModelFromHomology
- oleoyl-CoA + 1-acyl-sn-glycerol 3-phosphate (18:0) → CoA + phosphatidate (1-18:0, 2-18:1) in the endoplasmic reticulum membrane. 1-acyl-sn-glycerol-3-phosphate acyltransferase (1-18:0, 2-18:1), ER membrane (EC 2.3.1.23, 2.3.1.51), encoded by KQC40985.1 or KQC45008.1. Included by getModelFromHomology
- H2O + phosphatidate (1-18:0, 2-18:1) → phosphate + diglyceride (1-18:0, 2-18:1) in the endoplasmic reticulum membrane. PA phosphatase (1-18:0, 2-18:1), ER membrane (EC 3.1.3.4), encoded by KQC41915.1. Included by getModelFromHomology
- palmitoyl-CoA + diglyceride (1-18:0, 2-18:1) → CoA + triglyceride (1-18:0, 2-18:1, 3-16:0) in the endoplasmic reticulum membrane. diacylglycerol acyltransferase (1-18:0, 2-18:1, 3-16:0), ER membrane (EC 2.3.1.20, 2.3.1.22, 2.3.1.26), encoded by KQC40924.1 or KQC41335.1 or KQC45231.1. Included by getModelFromHomology
- palmitoleoyl-CoA(4-) + diglyceride (1-18:0, 2-18:1) → CoA + triglyceride (1-18:0, 2-18:1, 3-16:1) in the endoplasmic reticulum membrane. diacylglycerol acyltransferase (1-18:0, 2-18:1, 3-16:1), ER membrane (EC 2.3.1.20, 2.3.1.22, 2.3.1.26), encoded by KQC40924.1 or KQC41335.1 or KQC45231.1. Included by getModelFromHomology
- stearoyl-CoA + diglyceride (1-18:0, 2-18:1) → CoA + triglyceride (1-18:0, 2-18:1, 3-18:0) in the endoplasmic reticulum membrane. diacylglycerol acyltransferase (1-18:0, 2-18:1, 3-18:0), ER membrane (EC 2.3.1.20, 2.3.1.22, 2.3.1.26), encoded by KQC40924.1 or KQC41335.1 or KQC45231.1. Included by getModelFromHomology
- oleoyl-CoA + diglyceride (1-18:0, 2-18:1) → CoA + triglyceride (1-18:0, 2-18:1, 3-18:1) in the endoplasmic reticulum membrane. diacylglycerol acyltransferase (1-18:0, 2-18:1, 3-18:1), ER membrane (EC 2.3.1.20, 2.3.1.22, 2.3.1.26), encoded by KQC40924.1 or KQC41335.1 or KQC45231.1. Included by getModelFromHomology
- oleoyl-CoA + glycerol 3-phosphate → CoA + 1-acyl-sn-glycerol 3-phosphate (18:1) in the endoplasmic reticulum membrane. glycerol-3-phosphate acyltransferase (18:1), ER membrane (EC 2.3.1.15, 2.3.1.42), encoded by KQC42568.1 or KQC45408.1. Included by getModelFromHomology
- palmitoleoyl-CoA(4-) + 1-acyl-sn-glycerol 3-phosphate (18:1) → CoA + phosphatidate (1-18:1, 2-16:1) in the endoplasmic reticulum membrane. 1-acyl-sn-glycerol-3-phosphate acyltransferase (1-18:1, 2-16:1), ER membrane (EC 2.3.1.23, 2.3.1.51), encoded by KQC40985.1. Included by getModelFromHomology
- H2O + phosphatidate (1-18:1, 2-16:1) → phosphate + diglyceride (1-18:1, 2-16:1) in the endoplasmic reticulum membrane. PA phosphatase (1-18:1, 2-16:1), ER membrane (EC 3.1.3.4), encoded by KQC41915.1. Included by getModelFromHomology
- palmitoyl-CoA + diglyceride (1-18:1, 2-16:1) → CoA + triglyceride (1-18:1, 2-16:1, 3-16:0) in the endoplasmic reticulum membrane. diacylglycerol acyltransferase (1-18:1, 2-16:1, 3-16:0), ER membrane (EC 2.3.1.20, 2.3.1.22, 2.3.1.26), encoded by KQC40924.1 or KQC41335.1 or KQC45231.1. Included by getModelFromHomology
- palmitoleoyl-CoA(4-) + diglyceride (1-18:1, 2-16:1) → CoA + triglyceride (1-18:1, 2-16:1, 3-16:1) in the endoplasmic reticulum membrane. diacylglycerol acyltransferase (1-18:1, 2-16:1, 3-16:1), ER membrane (EC 2.3.1.20, 2.3.1.22, 2.3.1.26), encoded by KQC40924.1 or KQC41335.1 or KQC45231.1. Included by getModelFromHomology
- stearoyl-CoA + diglyceride (1-18:1, 2-16:1) → CoA + triglyceride (1-18:1, 2-16:1, 3-18:0) in the endoplasmic reticulum membrane. diacylglycerol acyltransferase (1-18:1, 2-16:1, 3-18:0), ER membrane (EC 2.3.1.20, 2.3.1.22, 2.3.1.26), encoded by KQC40924.1 or KQC41335.1 or KQC45231.1. Included by getModelFromHomology
- oleoyl-CoA + diglyceride (1-18:1, 2-16:1) → CoA + triglyceride (1-18:1, 2-16:1, 3-18:1) in the endoplasmic reticulum membrane. diacylglycerol acyltransferase (1-18:1, 2-16:1, 3-18:1), ER membrane (EC 2.3.1.20, 2.3.1.22, 2.3.1.26), encoded by KQC40924.1 or KQC41335.1 or KQC45231.1. Included by getModelFromHomology
- oleoyl-CoA + 1-acyl-sn-glycerol 3-phosphate (18:1) → CoA + phosphatidate (1-18:1, 2-18:1) in the endoplasmic reticulum membrane. 1-acyl-sn-glycerol-3-phosphate acyltransferase (1-18:1, 2-18:1), ER membrane (EC 2.3.1.23, 2.3.1.51), encoded by KQC40985.1 or KQC45008.1. Included by getModelFromHomology
- H2O + phosphatidate (1-18:1, 2-18:1) → phosphate + diglyceride (1-18:1, 2-18:1) in the endoplasmic reticulum membrane. PA phosphatase (1-18:1, 2-18:1), ER membrane (EC 3.1.3.4), encoded by KQC41915.1. Included by getModelFromHomology
- palmitoyl-CoA + diglyceride (1-18:1, 2-18:1) → CoA + triglyceride (1-18:1, 2-18:1, 3-16:0) in the endoplasmic reticulum membrane. diacylglycerol acyltransferase (1-18:1, 2-18:1, 3-16:0), ER membrane (EC 2.3.1.20, 2.3.1.22, 2.3.1.26), encoded by KQC40924.1 or KQC41335.1 or KQC45231.1. Included by getModelFromHomology
- palmitoleoyl-CoA(4-) + diglyceride (1-18:1, 2-18:1) → CoA + triglyceride (1-18:1, 2-18:1, 3-16:1) in the endoplasmic reticulum membrane. diacylglycerol acyltransferase (1-18:1, 2-18:1, 3-16:1), ER membrane (EC 2.3.1.20, 2.3.1.22, 2.3.1.26), encoded by KQC40924.1 or KQC41335.1 or KQC45231.1. Included by getModelFromHomology
- stearoyl-CoA + diglyceride (1-18:1, 2-18:1) → CoA + triglyceride (1-18:1, 2-18:1, 3-18:0) in the endoplasmic reticulum membrane. diacylglycerol acyltransferase (1-18:1, 2-18:1, 3-18:0), ER membrane (EC 2.3.1.20, 2.3.1.22, 2.3.1.26), encoded by KQC40924.1 or KQC41335.1 or KQC45231.1. Included by getModelFromHomology
- oleoyl-CoA + diglyceride (1-18:1, 2-18:1) → CoA + triglyceride (1-18:1, 2-18:1, 3-18:1) in the endoplasmic reticulum membrane. diacylglycerol acyltransferase (1-18:1, 2-18:1, 3-18:1), ER membrane (EC 2.3.1.20, 2.3.1.22, 2.3.1.26), encoded by KQC40924.1 or KQC41335.1 or KQC45231.1. Included by getModelFromHomology
- palmitoyl-CoA + dihydroxyacetone phosphate → CoA + acylglycerone phosphate (16:0) in the endoplasmic reticulum membrane. dihydroxyacetone phosphate acyltransferase (16:0), ER membrane (EC 2.3.1.15, 2.3.1.42), encoded by KQC42568.1 or KQC45408.1 or KQC45409.1. Included by getModelFromHomology
- palmitoleoyl-CoA(4-) + dihydroxyacetone phosphate → CoA + acylglycerone phosphate (16:1) in the endoplasmic reticulum membrane. dihydroxyacetone phosphate acyltransferase (16:1), ER membrane (EC 2.3.1.15, 2.3.1.42), encoded by KQC42568.1 or KQC45408.1 or KQC45409.1. Included by getModelFromHomology
- stearoyl-CoA + dihydroxyacetone phosphate → CoA + acylglycerone phosphate (18:0) in the endoplasmic reticulum membrane. dihydroxyacetone phosphate acyltransferase (18:0), ER membrane (EC 2.3.1.15, 2.3.1.42), encoded by KQC42568.1 or KQC45408.1. Included by getModelFromHomology
- oleoyl-CoA + dihydroxyacetone phosphate → CoA + acylglycerone phosphate (18:1) in the endoplasmic reticulum membrane. dihydroxyacetone phosphate acyltransferase (18:1), ER membrane (EC 2.3.1.15, 2.3.1.42), encoded by KQC42568.1 or KQC45408.1. Included by getModelFromHomology
- glycerol 3-phosphate + palmitoyl-CoA → CoA + 1-acyl-sn-glycerol 3-phosphate (16:0) in the lipid particle. glycerol-3-phosphate acyltransferase (16:0), lipid particle (EC 2.3.1.15, 2.3.1.42), encoded by KQC42568.1 or KQC45408.1. Included by getModelFromHomology
- oleoyl-CoA + 1-acyl-sn-glycerol 3-phosphate (16:0) → CoA + phosphatidate (1-16:0, 2-18:1) in the lipid particle. 1-acyl-sn-glycerol-3-phosphate acyltransferase (1-16:0, 2-18:1), lipid particle (EC 2.3.1.51, 3.1.1.3), encoded by KQC41069.1 or KQC42546.1 or KQC45008.1. Included by getModelFromHomology
- glycerol 3-phosphate + palmitoleoyl-CoA(4-) → CoA + 1-acyl-sn-glycerol 3-phosphate (16:1) in the lipid particle. glycerol-3-phosphate acyltransferase (16:1), lipid particle (EC 2.3.1.15, 2.3.1.42), encoded by KQC42568.1 or KQC45408.1. Included by getModelFromHomology
- oleoyl-CoA + 1-acyl-sn-glycerol 3-phosphate (16:1) → CoA + phosphatidate (1-16:1, 2-18:1) in the lipid particle. 1-acyl-sn-glycerol-3-phosphate acyltransferase (1-16:1, 2-18:1), lipid particle (EC 2.3.1.51, 3.1.1.3), encoded by KQC41069.1 or KQC42546.1 or KQC45008.1. Included by getModelFromHomology
- glycerol 3-phosphate + stearoyl-CoA → CoA + 1-acyl-sn-glycerol 3-phosphate (18:0) in the lipid particle. glycerol-3-phosphate acyltransferase (18:0), lipid particle (EC 2.3.1.15, 2.3.1.42), encoded by KQC42568.1 or KQC45408.1. Included by getModelFromHomology
- oleoyl-CoA + 1-acyl-sn-glycerol 3-phosphate (18:0) → CoA + phosphatidate (1-18:0, 2-18:1) in the lipid particle. 1-acyl-sn-glycerol-3-phosphate acyltransferase (1-18:0, 2-18:1), lipid particle (EC 2.3.1.51, 3.1.1.3), encoded by KQC41069.1 or KQC42546.1 or KQC45008.1. Included by getModelFromHomology
- glycerol 3-phosphate + oleoyl-CoA → CoA + 1-acyl-sn-glycerol 3-phosphate (18:1) in the lipid particle. glycerol-3-phosphate acyltransferase (18:1), lipid particle (EC 2.3.1.15, 2.3.1.42), encoded by KQC42568.1 or KQC45408.1. Included by getModelFromHomology
- oleoyl-CoA + 1-acyl-sn-glycerol 3-phosphate (18:1) → CoA + phosphatidate (1-18:1, 2-18:1) in the lipid particle. 1-acyl-sn-glycerol-3-phosphate acyltransferase (1-18:1, 2-18:1), lipid particle (EC 2.3.1.51, 3.1.1.3), encoded by KQC41069.1 or KQC42546.1 or KQC45008.1. Included by getModelFromHomology